Purine metabolism in Fragaria vesca
Subsystem of Fragaria_vesca_SEED_model (dengxiao01/model_contorl), a genome-scale metabolic model of Fragaria vesca. It holds 46 reactions and 26 genes.
The model file names no subsystems; reactions are grouped by the subsystem or pathway that their identifiers have in BiGG, VMH, KEGG or MetaCyc, so a group may be only a fragment of its pathway.

1. ATP:AMP phosphotransferase, EC 2.7.4.3
   ATP + AMP + H+ <=> 2 ADP  (cytosol_0)
   Genes: mrna18150.1-v1.0-hybrid or mrna07737.1-v1.0-hybrid or mrna06372.1-v1.0-hybrid

2. ATP:AMP phosphotransferase, EC 2.7.4.3
   ATP + AMP + H+ <=> 2 ADP  (stroma_0)
   Genes: mrna18150.1-v1.0-hybrid or mrna07737.1-v1.0-hybrid or mrna06372.1-v1.0-hybrid

3. ATP:AMP phosphotransferase, EC 2.7.4.3
   ATP + AMP + H+ <=> 2 ADP  (mitochondria_0)
   Genes: mrna18150.1-v1.0-hybrid or mrna07737.1-v1.0-hybrid or mrna06372.1-v1.0-hybrid

4. ATP:AMP phosphotransferase, EC 2.7.4.3
   ATP + AMP + H+ <=> 2 ADP  (nucleus_0)
   Genes: mrna18150.1-v1.0-hybrid or mrna07737.1-v1.0-hybrid or mrna06372.1-v1.0-hybrid

5. Urea amidohydrolase, EC 3.5.1.5
   H2O + 2 H+ + Urea => CO2 + 2 NH3  (cytosol_0)
   Genes: unknown gene

6. ATP:adenosine 5'-phosphotransferase, EC 2.7.1.20, 2.7.1.74
   ATP + Adenosine => ADP + AMP + H+  (cytosol_0)
   Genes: mrna09755.1-v1.0-hybrid or mrna09756.1-v1.0-hybrid or mrna23258.1-v1.0-hybrid

7. ATP GDP phosphotransferase, EC 2.7.4.6
   ATP + GDP <=> ADP + GTP  (cytosol_0)
   Genes: mrna22703.1-v1.0-hybrid or mrna04869.1-v1.0-hybrid or mrna32110.1-v1.0-hybrid or mrna32109.1-v1.0-hybrid

8. ATP GDP phosphotransferase d0, EC 2.7.4.6
   ATP + GDP <=> ADP + GTP  (stroma_0)
   Genes: mrna22703.1-v1.0-hybrid or mrna04869.1-v1.0-hybrid or mrna32110.1-v1.0-hybrid or mrna32109.1-v1.0-hybrid

9. ATP GDP phosphotransferase m0, EC 2.7.4.6
   ATP + GDP <=> ADP + GTP  (mitochondria_0)
   Genes: mrna22703.1-v1.0-hybrid or mrna04869.1-v1.0-hybrid or mrna32110.1-v1.0-hybrid or mrna32109.1-v1.0-hybrid

10. ATP GDP phosphotransferase n0, EC 2.7.4.6
   ATP + GDP <=> ADP + GTP  (nucleus_0)
   Genes: mrna22703.1-v1.0-hybrid or mrna04869.1-v1.0-hybrid or mrna32110.1-v1.0-hybrid or mrna32109.1-v1.0-hybrid

11. ATP GDP phosphotransferase x0, EC 2.7.4.6
   ATP + GDP <=> ADP + GTP  (peroxisome_0)
   Genes: mrna22703.1-v1.0-hybrid or mrna04869.1-v1.0-hybrid or mrna32110.1-v1.0-hybrid or mrna32109.1-v1.0-hybrid

12. 5 phosphoribosylamine diphosphate phospho alpha D ribosyltransferase glutamate amidating d0, EC 2.4.2.14
   H2O + L-Glutamine + PRPP => PPi + L-Glutamate + H+ + 5-Phosphoribosylamine  (stroma_0)
   Genes: mrna12371.1-v1.0-hybrid or mrna23665.1-v1.0-hybrid

13. 5-Phospho-D-ribosylamine:glycine ligase (ADP-forming), EC 6.3.4.13
   ATP + Glycine + 5-Phosphoribosylamine => ADP + Phosphate + H+ + GAR  (stroma_0)
   Genes: unknown gene

14. 10 Formyltetrahydrofolate 5 phosphoribosylglycinamide formyltransferase d0, EC 2.1.2.2
   10-Formyltetrahydrofolate + GAR => H+ + Tetrahydrofolate + N-Formyl-GAR  (stroma_0)
   Genes: unknown gene

15. 5 Phosphoribosylformylglycinamide L glutamine amido ligase ADP forming d0, EC 6.3.5.3
   H2O + ATP + L-Glutamine + N-Formyl-GAR => ADP + Phosphate + L-Glutamate + H+ + 5'-Phosphoribosylformylglycinamidine  (stroma_0)
   Genes: mrna08864.1-v1.0-hybrid or mrna08864.1-v1.0-hybrid

16. 2 Formamido N1 5 phosphoribosylacetamidine cyclo ligase ADP forming d0, EC 6.3.3.1
   ATP + 5'-Phosphoribosylformylglycinamidine => ADP + Phosphate + H+ + AIR  (stroma_0)
   Genes: mrna21130.1-v1.0-hybrid

17. 1-(5-Phospho-D-ribosyl)-5-amino-4-imidazolecarboxylate carboxy-lyase, EC 4.1.1.21
   H+ + 5'-Phosphoribosyl-4-carboxy-5-aminoimidazole <=> CO2 + AIR  (stroma_0)
   Genes: mrna26199.1-v1.0-hybrid or mrna26199.1-v1.0-hybrid

18. IMP 1,2-hydrolase (decyclizing), EC 2.1.2.3, 3.5.4.10
   H2O + IMP <=> FAICAR  (stroma_0)
   Genes: mrna16213.1-v1.0-hybrid

19. IMP:NAD+ oxidoreductase, EC 1.1.1.205
   H2O + NAD + IMP <=> NADH + H+ + XMP  (cytosol_0)
   Genes: mrna18473.1-v1.0-hybrid

20. Xanthosine-5'-phosphate:L-glutamine amido-ligase (AMP-forming), EC 6.3.5.2
   H2O + ATP + L-Glutamine + XMP => PPi + AMP + L-Glutamate + 3 H+ + GMP  (cytosol_0)
   Genes: mrna29092.1-v1.0-hybrid

21. ATP GMP phosphotransferase, EC 2.7.4.8
   ATP + H+ + GMP <=> ADP + GDP  (cytosol_0)
   Genes: unknown gene

22. IMP:L-aspartate ligase (GDP-forming), EC 6.3.4.4
   GTP + L-Aspartate + IMP => Phosphate + GDP + 2 H+ + Adenylosuccinate  (stroma_0)
   Genes: mrna24704.1-v1.0-hybrid

23. N6 1 2 dicarboxyethylAMP AMP lyase fumarate forming d0, EC 4.3.2.2
   Adenylosuccinate <=> AMP + Fumarate  (stroma_0)
   Genes: unknown gene

24. 1 5 Phosphoribosyl 5 amino 4 N succinocarboxamide imidazole AMP lyase d0, EC 4.3.2.2
   SAICAR <=> H+ + Fumarate + AICAR  (stroma_0)
   Genes: unknown gene

25. 10 Formyltetrahydrofolate 5 phosphoribosyl 5 amino 4 imidazolecarboxamide formyltransferase d0, EC 2.1.2.3
   10-Formyltetrahydrofolate + AICAR => Tetrahydrofolate + FAICAR  (stroma_0)
   Genes: mrna16213.1-v1.0-hybrid

26. ATP dADP phosphotransferase, EC 2.7.4.6
   ATP + dADP <=> ADP + dATP  (cytosol_0)
   Genes: mrna22703.1-v1.0-hybrid or mrna04869.1-v1.0-hybrid or mrna32110.1-v1.0-hybrid or mrna32109.1-v1.0-hybrid

27. ATP dADP phosphotransferase d0, EC 2.7.4.6
   ATP + dADP <=> ADP + dATP  (stroma_0)
   Genes: mrna22703.1-v1.0-hybrid or mrna04869.1-v1.0-hybrid or mrna32110.1-v1.0-hybrid or mrna32109.1-v1.0-hybrid

28. ATP dADP phosphotransferase m0, EC 2.7.4.6
   ATP + dADP <=> ADP + dATP  (mitochondria_0)
   Genes: mrna22703.1-v1.0-hybrid or mrna04869.1-v1.0-hybrid or mrna32110.1-v1.0-hybrid or mrna32109.1-v1.0-hybrid

29. ATP dADP phosphotransferase n0, EC 2.7.4.6
   ATP + dADP <=> ADP + dATP  (nucleus_0)
   Genes: mrna22703.1-v1.0-hybrid or mrna04869.1-v1.0-hybrid or mrna32110.1-v1.0-hybrid or mrna32109.1-v1.0-hybrid

30. ATP dADP phosphotransferase x0, EC 2.7.4.6
   ATP + dADP <=> ADP + dATP  (peroxisome_0)
   Genes: mrna22703.1-v1.0-hybrid or mrna04869.1-v1.0-hybrid or mrna32110.1-v1.0-hybrid or mrna32109.1-v1.0-hybrid

31. ATP dGDP phosphotransferase, EC 2.7.4.6
   ATP + dGDP <=> ADP + dGTP  (cytosol_0)
   Genes: mrna22703.1-v1.0-hybrid or mrna04869.1-v1.0-hybrid or mrna32110.1-v1.0-hybrid or mrna32109.1-v1.0-hybrid

32. ATP dGDP phosphotransferase d0, EC 2.7.4.6
   ATP + dGDP <=> ADP + dGTP  (stroma_0)
   Genes: mrna22703.1-v1.0-hybrid or mrna04869.1-v1.0-hybrid or mrna32110.1-v1.0-hybrid or mrna32109.1-v1.0-hybrid

33. ATP dGDP phosphotransferase m0, EC 2.7.4.6
   ATP + dGDP <=> ADP + dGTP  (mitochondria_0)
   Genes: mrna22703.1-v1.0-hybrid or mrna04869.1-v1.0-hybrid or mrna32110.1-v1.0-hybrid or mrna32109.1-v1.0-hybrid

34. ATP dGDP phosphotransferase n0, EC 2.7.4.6
   ATP + dGDP <=> ADP + dGTP  (nucleus_0)
   Genes: mrna22703.1-v1.0-hybrid or mrna04869.1-v1.0-hybrid or mrna32110.1-v1.0-hybrid or mrna32109.1-v1.0-hybrid

35. ATP dGDP phosphotransferase x0, EC 2.7.4.6
   ATP + dGDP <=> ADP + dGTP  (peroxisome_0)
   Genes: mrna22703.1-v1.0-hybrid or mrna04869.1-v1.0-hybrid or mrna32110.1-v1.0-hybrid or mrna32109.1-v1.0-hybrid

36. 5 Phosphoribosylformylglycinamide L glutamine amido ligase ADP forming m0, EC 6.3.5.3
   H2O + ATP + L-Glutamine + N-Formyl-GAR => ADP + Phosphate + L-Glutamate + H+ + 5'-Phosphoribosylformylglycinamidine  (mitochondria_0)
   Genes: mrna08864.1-v1.0-hybrid or mrna08864.1-v1.0-hybrid

37. 1 5 Phosphoribosyl 5 amino 4 carboxyimidazole L aspartate ligase ADP forming d0, EC 6.3.2.6
   ATP + L-Aspartate + 5'-Phosphoribosyl-4-carboxy-5-aminoimidazole => ADP + Phosphate + H+ + SAICAR  (stroma_0)
   Genes: unknown gene

38. Guanosine ribohydrolase, EC 3.2.2.1
   H2O + Guanosine <=> Guanine + beta-D-Ribofuranose  (cytosol_0)
   Genes: unknown gene

39. GMP diphosphate 5 phospho alpha D ribosyltransferase, EC 2.4.2.22, 2.4.2.7, 2.4.2.8
   PRPP + Guanine => PPi + H+ + GMP  (cytosol_0)
   Genes: unknown gene

40. N ribosyladenine ribohydrolase, EC 3.2.2.1, 3.2.2.7
   H2O + Adenosine <=> Adenine + beta-D-Ribofuranose  (cytosol_0)
   Genes: mrna06647.1-v1.0-hybrid or mrna06649.1-v1.0-hybrid

41. AMP diphosphate phospho D ribosyltransferase, EC 2.4.2.7, 2.4.2.8
   PRPP + Adenine => PPi + AMP + H+  (cytosol_0)
   Genes: mrna02559.1-v1.0-hybrid or mrna32234.1-v1.0-hybrid

42. sulfate adenylyltransferase, EC 2.7.7.4
   ATP + Sulfate => PPi + APS  (cytosol_0)
   Genes: mrna08497.1-v1.0-hybrid or mrna29029.1-v1.0-hybrid

43. ATP:adenylylsulfate 3'-phosphotransferase, EC 2.7.1.25
   ATP + APS => ADP + 3-phosphoadenylylsulfate + H+  (cytosol_0)
   Genes: mrna05754.1-v1.0-hybrid

44. sulfate adenylyltransferase d0, EC 2.7.7.4
   ATP + Sulfate => PPi + APS  (stroma_0)
   Genes: mrna08497.1-v1.0-hybrid or mrna29029.1-v1.0-hybrid

45. ATP:adenylylsulfate 3'-phosphotransferase, EC 2.7.1.25
   ATP + APS => ADP + 3-phosphoadenylylsulfate + H+  (stroma_0)
   Genes: mrna05754.1-v1.0-hybrid

46. sulfate adenylyltransferase n0, EC 2.7.7.4
   ATP + Sulfate => PPi + APS  (nucleus_0)
   Genes: mrna08497.1-v1.0-hybrid or mrna29029.1-v1.0-hybrid